Path2Models BMID000000141770: Reactions with no subsystem (part 4 of 5)
Organism: Thermobispora bispora (strain ATCC 19993 / DSM 43833 / CBS 139.67 / JCM 10125 / NBRC 14880 / R51)
685 reactions and 512 genes.

reaction | equation | compartment | EC | gene rule | PMID
MNXR55229_i | 3 H(+) + acetyl-CoA(4-) + 3-hydroxyadipyl-CoA ⇌ CoA + 2-[(1R,6S)-1,6-dihydroxycyclohexa-2,4-dien-1-yl]acetyl-coA + 2 H2O | intracellular | - | MetaCyc_GHSI_425_MONOMER or MetaCyc_GHSI_531_MONOMER or MetaCyc_GHSI_1984_MONOMER or MetaCyc_GHSI_2115_MONOMER or MetaCyc_GHSI_2146_MONOMER or MetaCyc_GHSI_2177_MONOMER or MetaCyc_GHSI_2901_MONOMER or MetaCyc_GHSI_3068_MONOMER or MetaCyc_GHSI_3261_MONOMER or MetaCyc_GHSI_3537_MONOMER | -
MNXR38024_i | H(+) + CoA + mycothiol ⇌ acetyl-CoA(4-) + desacetylmycothiol | intracellular | 2.3.1.189 | MetaCyc_GHSI_464_MONOMER | -
MNXR62625_i | CoA + β-ketovaleryl-CoA ⇌ acetyl-CoA(4-) + propanoyl-CoA | intracellular | 2.3.1.9 | MetaCyc_GHSI_445_MONOMER or MetaCyc_GHSI_545_MONOMER or MetaCyc_GHSI_934_MONOMER or MetaCyc_GHSI_1827_MONOMER | -
MNXR62028_i | CoA + 2-methylacetoacetyl-CoA(4-) ⇌ acetyl-CoA(4-) + propanoyl-CoA | intracellular | 2.3.1.9 | MetaCyc_GHSI_445_MONOMER or MetaCyc_GHSI_545_MONOMER or MetaCyc_GHSI_934_MONOMER or MetaCyc_GHSI_1827_MONOMER | -
MNXR62080_i | H(+) + ADP + phosphate + (S)-methylmalonyl-CoA ⇌ ATP + bicarbonate + propanoyl-CoA | intracellular | 6.4.1.3 | MetaCyc_GHSI_2186_MONOMER | -
MNXR62030_i | H(+) + ADP + phosphate + 3-methylglutaconyl-CoA ⇌ ATP + bicarbonate + 3-methylcrotonyl-CoA | intracellular | 6.4.1.4 | MetaCyc_GHSI_2187_MONOMER | -
MNXR61852_i | H(+) + ADP + phosphate + malonyl-CoA ⇌ acetyl-CoA(4-) + ATP + bicarbonate | intracellular | 6.4.1.2 | MetaCyc_GHSI_2255_MONOMER | -
MNXR1067_i: R07641 | 2 H(+) + carbamoyl phosphate(2-) + 2 ADP + phosphate ⇌ NH4(+) + 2 ATP + bicarbonate | intracellular | 6.3.4.16, 6.3.5.5 | MetaCyc_GHSI_706_MONOMER or MetaCyc_GHSI_1378_MONOMER or MetaCyc_GHSI_2186_MONOMER or MetaCyc_GHSI_1377_MONOMER | -
MNXR24226_i | H(+) + NH4(+) ⇌ NH4(+) | intracellular | - | - | -
MNXR5580_i | NH4(+) + 2-oxobutanoate ⇌ L-homoserine zwitterion | intracellular | 4.4.1.1 | MetaCyc_GHSI_3167_MONOMER | -
RXN-14049 | L-homoserine zwitterion ⇌ H(+) + 2-aminobut-2-enoate: C4H6NO2 + H2O | intracellular | - | MetaCyc_GHSI_3167_MONOMER | -
RXN-14048 | L-cystathionine dizwitterion ⇌ H(+) + 2-aminobut-2-enoate: C4H6NO2 + L-cysteine zwitterion | intracellular | - | MetaCyc_GHSI_3167_MONOMER | -
MNXR15065_i: R02508 | H(+) + succinate(2-) + cystathionine ⇌ L-cysteine zwitterion + O-succinyl-L-homoserinate(1-) | intracellular | 2.5.1.48 | Tbis_3117 | -
MNXR24160_i | L-cysteine zwitterion + an L-cysteine desulfurase ⇌ L-alanine zwitterion + an [L-cysteine desulfurase]-S-sulfanyl-L-cysteine | intracellular | 2.8.1.7 | MetaCyc_GHSI_1993_MONOMER or MetaCyc_GHSI_3500_MONOMER | -
MNXR49618_i | an L-cysteine desulfurase + S-sulfanyl-[acceptor] ⇌ an [L-cysteine desulfurase]-S-sulfanyl-L-cysteine + a sulfur acceptor | intracellular | - | MetaCyc_GHSI_1993_MONOMER or MetaCyc_GHSI_3500_MONOMER | -
MNXR22178_i | a carboxy-adenylated small subunit of molybdopterin synthase + an [L-cysteine desulfurase]-S-sulfanyl-L-cysteine ⇌ a thiocarboxylated small subunit of molybdopterin synthase + AMP + an L-cysteine desulfurase | intracellular | 2.8.1.11 | - | -
MNXR63500_i | 2 a small subunit of molybdopterin synthase + molybdopterin(3-) ⇌ 2 a thiocarboxylated small subunit of molybdopterin synthase + precursor Z + H2O | intracellular | 2.8.1.12 | MetaCyc_GHSI_3004_MONOMER | -
MNXR9544_i | diphosphate(3-) + precursor Z ⇌ GTP | intracellular | 4.1.99.18 | MetaCyc_GHSI_1972_MONOMER | -
MNXR22265_i | AMP + an L-cysteine desulfurase + a thiocarboxy-adenylated-[ThiS-Protein] ⇌ an [L-cysteine desulfurase]-S-sulfanyl-L-cysteine + a carboxy-adenylated-[ThiS sulfur-carrier protein] | intracellular | - | - | -
MNXR24016_i | a ThiI sulfur-carrier protein + AMP + a thiocarboxy-adenylated-[ThiS-Protein] ⇌ a [ThiI sulfur-carrier protein]-S-sulfanylcysteine + a carboxy-adenylated-[ThiS sulfur-carrier protein] | intracellular | - | - | -
MNXR49832_i | L-cysteine zwitterion + a [ThiI sulfur-carrier protein]-L-cysteine ⇌ a [ThiI sulfur-carrier protein]-S-sulfanylcysteine + L-alanine zwitterion | intracellular | 2.8.1.7 | MetaCyc_GHSI_1993_MONOMER or MetaCyc_GHSI_3500_MONOMER | -
MNXR62633_i | H(+) + L-cysteine zwitterion + a sulfur acceptor ⇌ L-alanine zwitterion + S-sulfanyl-[acceptor] | intracellular | 2.8.1.7 | MetaCyc_GHSI_1993_MONOMER or MetaCyc_GHSI_3500_MONOMER | -
MNXR55151_i | H(+) + diphosphate(3-) + AMP + desacetylmycothiol ⇌ ATP + 6-(alpha-D-glucosazaniumyl)-1D-myo-inositol + L-cysteine zwitterion | intracellular | 6.3.1.13 | MetaCyc_GHSI_1957_MONOMER | -
MNXR37072_i | H2O + cystine zwitterion ⇌ NH4(+) + pyruvate + 3-disulfanyl-L-alanine zwitterion | intracellular | 4.4.1.- | MetaCyc_GHSI_3167_MONOMER | -
RXN-14033 | alpha-aminobutyric acid + H2O ⇌ 2-oxobutanoate + NH4(+) + 2 H(+) | intracellular | - | MetaCyc_GHSI_3167_MONOMER | -
MNXR35946_i: Monocarboxylic acid amide amidohydrolase | H2O + monocarboxylic acid amide ⇌ H(+) + NH4(+) + fatty acid anion | intracellular | 3.5.1.4 | MetaCyc_GHSI_2576_MONOMER or MetaCyc_GHSI_3262_MONOMER or MetaCyc_GHSI_1453_MONOMER or MetaCyc_GHSI_2874_MONOMER | -
MNXR61872_i | H2O + an N-acylated aliphatic-L-amino acid ⇌ fatty acid anion + an aliphatic L-amino acid | intracellular | 3.5.1.14 | MetaCyc_GHSI_690_MONOMER | -
MNXR6741_i: Acyl phosphate phosphohydrolase | H(+) + fatty acid anion + phosphate ⇌ acyl monophosphate + H2O | intracellular | 3.6.1.7 | MetaCyc_GHSI_2822_MONOMER | -
MNXR61866_i | fatty acid anion + 1-alkyl-glycerone 3-phosphate ⇌ 1-acylglycerone 3-phosphate + fatty alcohol | intracellular | 2.5.1.26 | MetaCyc_GHSI_2271_MONOMER | -
MNXR7114_i: aldehyde:NADP+ oxidoreductase | H2O + aldehyde + NADP(+) ⇌ 2 H(+) + NADPH + fatty acid anion | intracellular | 1.2.1.4, 1.2.1.5 | MetaCyc_GHSI_375_MONOMER or MetaCyc_GHSI_642_MONOMER or MetaCyc_GHSI_1026_MONOMER or MetaCyc_GHSI_1058_MONOMER or MetaCyc_GHSI_1107_MONOMER or MetaCyc_GHSI_1768_MONOMER or MetaCyc_GHSI_2209_MONOMER or MetaCyc_GHSI_2573_MONOMER or MetaCyc_GHSI_2647_MONOMER | -
MNXR10704_i: Acyl-CoA hydrolase | H2O + acyl-CoA ⇌ H(+) + CoA + fatty acid anion | intracellular | 3.1.2.18, 3.1.2.19, 3.1.2.20 | MetaCyc_GHSI_3014_MONOMER | -
MNXR21404_i | H(+) + N-acetylmuramoyl-L-alanyl-D-glutamyl-L-lysyl-D-alanine-diphosphoundecaprenyl-N-acetylglucosamine + NH4(+) ⇌ H(+) + N-acetylmuramoyl-L-alanyl-D-isoglutaminyl-L-lysyl-D-alanyl-diphosphoundecaprenyl-N-acetylglucosamine + H2O | intracellular | - | - | -
MNXR21403_i | H(+) + N-acetylmuramoyl-L-alanyl-D-isoglutaminyl-N-(β-D-asparatyl)-L-lysyl-D-alanine-diphosphoundecaprenyl-N-acetylglucosamine + ADP + phosphate ⇌ N-acetylmuramoyl-L-alanyl-D-isoglutaminyl-L-lysyl-D-alanyl-diphosphoundecaprenyl-N-acetylglucosamine + ATP + D-aspartate(1-) | intracellular | 6.3.1.12 | - | -
MNXR37222_i | 4 H(+) + H2O + 4 porphobilinogen(1-) ⇌ 4 H(+) + 4 NH4(+) + hydroxymethylbilane | intracellular | 2.5.1.61 | MetaCyc_GHSI_269_MONOMER | -
MNXR61920_i | 2 H(+) + 2 a reduced c-type cytochrome + pyruvate ⇌ 2 ferricytochrome c + (R)-lactate | intracellular | 1.1.2.4 | MetaCyc_GHSI_1159_MONOMER | -
MNXR63083_i | 3 H(+) + a reduced c-type cytochrome + nitric oxide ⇌ ferricytochrome c + hydroxylamine | intracellular | 1.7.2.- | - | -
MNXR62554_i | H2O + 2 ferricytochrome c + dinitrogen ⇌ 2 H(+) + 2 a reduced c-type cytochrome + dinitrogen oxide | intracellular | 1.7.2.4 | - | -
MNXR62050_i | H2O + 2 ferricytochrome c + dinitrogen oxide ⇌ 2 H(+) + 2 a reduced c-type cytochrome + 2 nitric oxide | intracellular | 1.7.2.5 | - | -
MNXR61914_i | 2 H2O + 4 ferricytochrome c ⇌ 4 a reduced c-type cytochrome + dioxygen | intracellular | 1.9.3.1 | MetaCyc_GHSI_1312_MONOMER or MetaCyc_GHSI_1313_MONOMER or MetaCyc_GHSI_1319_MONOMER or MetaCyc_GHSI_1926_MONOMER | -
MNXR62051_i | H2O + nitric oxide + ferricytochrome c ⇌ 2 H(+) + nitrite + a reduced c-type cytochrome | intracellular | 1.7.2.1 | MetaCyc_GHSI_2385_MONOMER | -
MNXR6785_i: chloride:oxygen oxidoreductase | dioxygen + Cl(-) ⇌ chlorite | intracellular | 1.13.11.49 | MetaCyc_GHSI_2294_MONOMER | -
MNXR22215_i | 2 Fe(2+) + 2 dioxygen ⇌ 2 Fe(3+) + 2 superoxide | intracellular | - | - | -
MNXR62621_i | H(+) + Fe(2+) + hydrogen peroxide ⇌ Fe(3+) + H2O + hydroxyl | intracellular | - | - | -
MNXR62372_i | H(+) + 8-oxo-dGTP ⇌ dGTP(3-) + hydroxyl | intracellular | - | - | -
MNXR62371_i | H(+) + 8-oxo-GTP ⇌ GTP + hydroxyl | intracellular | - | - | -
MNXR24366_i | H2O + dGTP(3-) + an oxidized flavodoxin ⇌ a reduced flavodoxin + GTP | intracellular | - | - | -
MNXR24363_i | H2O + dCTP(3-) + an oxidized flavodoxin ⇌ a reduced flavodoxin + CTP(3-) | intracellular | - | - | -
MNXR24364_i | H2O + an oxidized flavodoxin + dUTP(3-) ⇌ UTP (3-) + a reduced flavodoxin | intracellular | - | - | -
MNXR24365_i | H2O + dATP + an oxidized flavodoxin ⇌ ATP + a reduced flavodoxin | intracellular | - | - | -
MNXR63932_i | H(+) + a 1,2-diacylglycerol-3-phosphate + CTP(3-) ⇌ diphosphate(3-) + a CDP-2,3,4-saturated-diacylglycerol | intracellular | 2.7.7.41 | MetaCyc_GHSI_1016_MONOMER | -
MNXR63945_i | H(+) + diphosphate(3-) + GTP ⇌ H(+) + guanosine 3'-diphosphate 5'-triphosphate + H2O | intracellular | 3.1.7.2 | MetaCyc_GHSI_2083_MONOMER | -
MNXR8828_i: GTP:GTP guanylyltransferase | 2 diphosphate(3-) + c-di-GMP(2-) ⇌ 2 GTP | intracellular | 2.7.7.65 | MetaCyc_GHSI_2593_MONOMER or MetaCyc_GHSI_2876_MONOMER | -
MNXR14612_i | diphosphate(3-) + RNA ⇌ RNA + ribonucleoside triphosphate | intracellular | 2.7.7.48, 2.7.7.6 | MetaCyc_GHSI_559_MONOMER or MetaCyc_GHSI_608_MONOMER or MetaCyc_GHSI_558_MONOMER | -
MNXR17217_i | RNA + ribonucleoside diphosphate ⇌ RNA + phosphate | intracellular | 2.7.7.56, 2.7.7.8 | MetaCyc_GHSI_1089_MONOMER or MetaCyc_GHSI_959_MONOMER | -
MNXR36946_i | H2O + ribonucleoside triphosphate ⇌ H(+) + diphosphate(3-) + a nucleoside monophosphate | intracellular | 3.6.1.19 | MetaCyc_GHSI_960_MONOMER | -
MNXR62054_i | H2O + a dinucleotide (nucleic acid) ⇌ 2 H(+) + 2 a nucleoside monophosphate | intracellular | 3.6.1.9 | MetaCyc_GHSI_2417_MONOMER | -
MNXR61637_i | H2O + single-stranded DNA ⇌ a single-stranded oligodeoxyribonucleotide + a nucleoside monophosphate | intracellular | 3.1.11.6 | MetaCyc_GHSI_3119_MONOMER or MetaCyc_GHSI_3117_MONOMER | -
MNXR61655_i | H2O + a RNA-DNA hybrid ⇌ DNA + a nucleoside monophosphate | intracellular | 3.1.26.4 | MetaCyc_GHSI_1004_MONOMER or MetaCyc_GHSI_2748_MONOMER | -
MNXR38001_i | a tRNA precursor with a 5' extension and a short 3' extension ⇌ a tRNA precursor with a 5' extension + a nucleoside monophosphate | intracellular | 3.1.13.5 | - | -
MNXR37999_i | ribonucleoside diphosphate + a tRNA precursor with a 5' extension ⇌ a tRNA precursor with a 5' extension and a short 3' extension + phosphate | intracellular | 2.7.7.56 | MetaCyc_GHSI_959_MONOMER | -
MNXR19665_i | a tRNA precursor with a 5' extension and a short 3' extension ⇌ a single-stranded RNA + a tRNA precursor with a short 3' extension | intracellular | 3.1.26.5 | MetaCyc_GHSI_3661_MONOMER | -
MNXR19663_i | RNase III mRNA processing substrate ⇌ RNase III processing product mRNA + 2 a single-stranded RNA | intracellular | 3.1.26.3 | MetaCyc_GHSI_2824_MONOMER | -
MNXR24308_i | a tRNA precursor with a 5' extension ⇌ a single-stranded RNA + an uncharged tRNA | intracellular | 3.1.26.5 | - | -
MNXR38000_i | ribonucleoside diphosphate + an uncharged tRNA ⇌ a tRNA precursor with a short 3' extension + phosphate | intracellular | 2.7.7.56 | MetaCyc_GHSI_959_MONOMER | -
MNXR38002_i | a tRNA precursor with a short 3' extension ⇌ an uncharged tRNA + a nucleoside monophosphate | intracellular | 3.1.13.5 | - | -
MNXR37944_i | a tRNA precursor with a 5' extension and a long 3' trailer ⇌ a tRNA precursor with a 5' extension + a nucleoside monophosphate | intracellular | 3.1.13.1 | MetaCyc_GHSI_1149_MONOMER | -
MNXR37998_i | a tRNA precursor with a 5' extension and a long 3' trailer ⇌ a tRNA precursor with a 5' extension and a short 3' extension + a nucleoside monophosphate | intracellular | 3.1.13.1 | MetaCyc_GHSI_1089_MONOMER | -
MNXR24313_i | a polycistronic tRNA precursor ⇌ a tRNA precursor with a 5' extension and a short 3' extension + a polycistronic tRNA precursor | intracellular | 3.1.26.12 | - | -
MNXR24306_i | a polycistronic tRNA precursor ⇌ a polycistronic tRNA precursor + a tRNA precursor with a 5' extension and a long 3' trailer | intracellular | 3.1.26.12 | - | -
MNXR36914_i | DNA + 2,6-diamino-5-formamido-4-hydroxypyrimidine ⇌ a DNA containing ring-opened 7-methylguanine + H2O | intracellular | 3.2.2.23 | MetaCyc_GHSI_2823_MONOMER | -
MNXR61647_i | H2O + DNA ⇌ a 5'-phospho terminated DNA + a 3'-hydroxy terminated DNA | intracellular | 3.1.21.7 | MetaCyc_GHSI_1693_MONOMER | -
MNXR59141_i: Deoxynucleoside triphosphate:DNA deoxynucleotidyltransferase | 2'-deoxyribonucleoside triphosphate + DNA ⇌ diphosphate(3-) + DNA | intracellular | 2.7.7.31, 2.7.7.49, 2.7.7.7 | MetaCyc_GHSI_1165_MONOMER or MetaCyc_GHSI_1448_MONOMER or MetaCyc_GHSI_2610_MONOMER or MetaCyc_GHSI_2_MONOMER or MetaCyc_GHSI_1323_MONOMER or MetaCyc_GHSI_1416_MONOMER or MetaCyc_GHSI_1499_MONOMER or MetaCyc_GHSI_2159_MONOMER or MetaCyc_GHSI_2270_MONOMER or MetaCyc_GHSI_3528_MONOMER or MetaCyc_GHSI_3552_MONOMER or MetaCyc_GHSI_3597_MONOMER or MetaCyc_GHSI_3610_MONOMER | -
MNXR21418_i | a carboxy-adenylated small subunit of molybdopterin synthase + diphosphate(3-) ⇌ a small subunit of molybdopterin synthase + ATP | intracellular | 2.7.7.80 | - | -
MNXR63502_i | H(+) + ATP + molybdopterin(3-) ⇌ diphosphate(3-) + adenylyl-molybdopterin | intracellular | 2.7.7.75 | - | -
MNXR61222_i: adenylyl-molybdopterin:molybdate molybdate transferase (AMP-forming) | H(+) + molybdic acid + adenylyl-molybdopterin ⇌ 3 H(+) + AMP + H2O + MoO2-molybdopterin cofactor | intracellular | 2.10.1.1 | MetaCyc_GHSI_3240_MONOMER | -
MNXR63860_i | H(+) + MoO2-molybdopterin cofactor + GTP ⇌ diphosphate(3-) + Mo(VI)-molybdopterin guanine dinucleotide | intracellular | 2.7.7.77 | MetaCyc_GHSI_1971_MONOMER | -
MNXR63935_i | Dimethylallyl diphosphate + polynucleotide ⇌ diphosphate(3-) + a tRNA containing N6-dimethylallyladenosine | intracellular | 2.5.1.75 | MetaCyc_GHSI_1151_MONOMER | -
MNXR62071_i | ATP + messenger RNA ⇌ diphosphate(3-) + messenger RNA | intracellular | 2.7.7.19 | MetaCyc_GHSI_3637_MONOMER | -
MNXR63196_i | 2 H(+) + diphosphate(3-) + AMP + a [tRNAIle2]-2-lysidine34 ⇌ a [tRNAIle2]-cytidine34 + ATP + L-lysinium(1+) | intracellular | 6.3.4.19 | MetaCyc_GHSI_3510_MONOMER | -
MNXR20176_i | a biotinylated [BCCP monomer] + diphosphate(3-) + AMP ⇌ a [biotin-carboxyl-carrier protein monomer] + ATP + biotin | intracellular | 6.3.4.15 | MetaCyc_GHSI_717_MONOMER | -
MNXR22341_i | diphosphate(3-) + AMP + 3-[(3aS,4S,7aS)-7a-methyl-1,5-dioxo-octahydro-1H-inden-4-yl]propanoyl-CoA ⇌ CoA + ATP + 9,17-dioxo-1,2,3,4,10,19-hexanorandrostan-5-oate | intracellular | 6.2.1.3 | - | -
MNXR24304_i | diphosphate(3-) + AMP + MONOMER0-4166 + phosphate ⇌ carbamoyl phosphate(2-) + EG10487-MONOMER + ATP | intracellular | 2.1.3.- | MetaCyc_GHSI_3284_MONOMER | -
MNXR62640_i | 2 H(+) + 2-Methyl-4-amino-5-hydroxymethylpyrimidine diphosphate + 2-(2-carboxy-4-methylthiazol-5-yl)ethyl phosphate ⇌ diphosphate(3-) + CO(2) + thiamine(1+) monophosphate(2-) | intracellular | 2.5.1.3 | MetaCyc_GHSI_1366_MONOMER | -
MNXR62231_i | 2-Hydroxymuconate semialdehyde + CO(2) ⇌ H(+) + H(+) + 2-hydroxy-5-carboxymuconate-6-semialdehyde | intracellular | - | - | -
MNXR21085_i | H(+) + 2-hydroxy-5-carboxymuconate-6-semialdehyde ⇌ 3,4-dihydroxybenzoate + dioxygen | intracellular | - | - | -
MNXR4893_i: superoxide:superoxide oxidoreductase | 2 H(+) + 2 superoxide ⇌ hydrogen peroxide + dioxygen | intracellular | 1.15.1.1 | MetaCyc_GHSI_2950_MONOMER | -
MNXR21517_i: R09996 | dioxygen + dinitrogen ⇌ 2 nitric oxide | intracellular | - | - | -
MNXR26467_i | H(+) + urate + H2O + dioxygen ⇌ 5-hydroxyisouric acid + hydrogen peroxide | intracellular | 1.7.3.3 | MetaCyc_GHSI_2633_MONOMER | -
MNXR37809_i | 2 H(+) + dioxygen + L-tryptophan zwitterion ⇌ N-formylkynurenine | intracellular | 1.13.11.11, 1.13.11.52 | MetaCyc_GHSI_149_MONOMER | -
MNXR26543_i: L-gulonolactone oxidase | H(+) + ascorbate + hydrogen peroxide ⇌ dioxygen + L-gulono-1,4-lactone | intracellular | 1.1.3.8 | MetaCyc_GHSI_2337_MONOMER | -
MNXR63788_i | H(+) + a palmitoyl-[acp] + malonyl-CoA ⇌ a 3-oxo-stearoyl-[acp] + CoA + CO(2) | intracellular | 2.3.1.41 | MetaCyc_GHSI_2407_MONOMER or MetaCyc_GHSI_434_MONOMER | -
MNXR4004_i: 2-Oxoglutarate carboxy-lyase | H(+) + 2-oxoglutarate ⇌ CO(2) + 4-oxobutanoate | intracellular | 4.1.1.71 | MetaCyc_GHSI_1733_MONOMER | -
MNXR11510_i | 2 H(+) + urea-1-carboxylate + ADP + phosphate ⇌ urea + CO(2) + H2O + ATP | intracellular | 6.3.4.6 | - | -
MNXR731_i: R03758 | 2 H(+) + L-2-amino-3-oxobutanoate ⇌ ammonioacetone + CO(2) | intracellular | 1.1.1.103 | - | -
MNXR4373_i: diphosphate phosphohydrolase | H(+) + 2 phosphate ⇌ diphosphate(3-) + H2O | intracellular | 3.6.1.1 | MetaCyc_GHSI_230_MONOMER or MetaCyc_GHSI_3513_MONOMER | -
MNXR20434_i | ATP + a glutamine synthase ⇌ diphosphate(3-) + adenylyl-glutamine synthase | intracellular | 2.7.7.42 | MetaCyc_GHSI_1284_MONOMER | -
MNXR8314_i: ATP:nucleoside-diphosphate phosphotransferase | H(+) + ATP + ribonucleoside diphosphate ⇌ ribonucleoside triphosphate + ADP | intracellular | 2.7.4.6 | MetaCyc_GHSI_2506_MONOMER | -
MNXR22557_i | pyruvate + hydroxylamine ⇌ H2O + pyruvate oxime | intracellular | - | - | -
MNXR22346_i | H2O + 3-[(3aS,4S,5R,7aS)-5-hydroxy-7a-methyl-1-oxo-octahydro-1H-inden-4-yl]-3-oxopropanoyl-CoA ⇌ H(+) + 3-[(3aS,4S,5R,7aS)-5-hydroxy-7a-methyl-1-oxo-octahydro-1H-indene-4-carboxylate + acetyl-CoA(4-) | intracellular | 3.1.2.- | - | -
MNXR63950_i | CoA + 3-oxo-5,6-dehydrosuberyl-CoA ⇌ acetyl-CoA(4-) + 2,3-dehydroadipyl-CoA | intracellular | 2.3.1.16, 2.3.1.n11 | MetaCyc_GHSI_445_MONOMER | -
MNXR63951_i | H2O + 2,3-dehydroadipyl-CoA ⇌ 3-hydroxyadipyl-CoA | intracellular | 4.2.1.17 | MetaCyc_GHSI_425_MONOMER or MetaCyc_GHSI_531_MONOMER or MetaCyc_GHSI_1984_MONOMER or MetaCyc_GHSI_2115_MONOMER or MetaCyc_GHSI_2146_MONOMER or MetaCyc_GHSI_2177_MONOMER or MetaCyc_GHSI_2901_MONOMER or MetaCyc_GHSI_3068_MONOMER or MetaCyc_GHSI_3261_MONOMER or MetaCyc_GHSI_3537_MONOMER or MetaCyc_GHSI_131_MONOMER or MetaCyc_GHSI_1637_MONOMER | -
MNXR63213_i | CoA + 3-oxoadipyl-CoA(5-) ⇌ acetyl-CoA(4-) + succinyl-CoA | intracellular | 2.3.1.174 | MetaCyc_GHSI_2300_MONOMER | -
MNXR62144_i | succinate(2-) + 4-methyl-3-oxoadipyl-CoA ⇌ 4-methyl-3-oxoadipate + succinyl-CoA | intracellular | 2.8.3.6 | MetaCyc_GHSI_2884_MONOMER | -
MNXR61631_i | 3-oxoadipate + succinyl-CoA ⇌ 3-oxoadipyl-CoA(5-) + succinate(2-) | intracellular | 2.8.3.6 | MetaCyc_GHSI_2884_MONOMER | -
MNXR64188_i | H(+) + CoA + succinate(2-) + GTP ⇌ GDP(2-) + phosphate + succinyl-CoA | intracellular | 6.2.1.4 | MetaCyc_GHSI_670_MONOMER | -
MNXR62033_i | (R)-methylmalonyl-CoA ⇌ succinyl-CoA | intracellular | 5.4.99.2 | MetaCyc_GHSI_1643_MONOMER or MetaCyc_GHSI_1945_MONOMER or MetaCyc_GHSI_1946_MONOMER | -
MNXR64196_i | H2O + (S)-2,3,4,5-tetrahydrodipicolinate(2-) + succinyl-CoA ⇌ CoA + L-2-succinylamino-6-oxoheptanedioate(3-) | intracellular | 2.3.1.117 | MetaCyc_GHSI_2693_MONOMER | -
MNXR55552_i | H(+) + guanosine 3',5'-bis(diphosphate) + AMP ⇌ ATP + GDP(2-) | intracellular | 2.7.6.5 | MetaCyc_GHSI_2083_MONOMER | -
MNXR61575_i | H(+) + alpha-D-glucose 6-phosphate(2-) + GDP-D-glucose ⇌ H(+) + GDP(2-) + alpha,alpha-trehalose 6-phosphate(2-) | intracellular | 2.4.1.36 | - | -
MNXR55661_i: Itaconate:CoA ligase (GDP-forming) | H(+) + CoA + itaconate(2-) + GTP ⇌ itaconyl-CoA(5-) + GDP(2-) + phosphate | intracellular | 6.2.1.4 | MetaCyc_GHSI_670_MONOMER | -
MNXR61591_i | H(+) + a dolichyl phosphate + GDP-alpha-D-mannose ⇌ GDP(2-) + a dolichyl β-D-mannosyl phosphate | intracellular | 2.4.1.83 | MetaCyc_GHSI_1832_MONOMER | -
MNXR63988_i | H2O + dGDP + an oxidized NrdH glutaredoxin-like protein ⇌ GDP(2-) + a reduced NrdH glutaredoxin-like protein | intracellular | 1.17.4.- | - | -
MNXR62119_i | CDP + an oxidized NrdH glutaredoxin-like protein ⇌ H2O + dCDP + a reduced NrdH glutaredoxin-like protein | intracellular | 1.17.4.- | - | -
MNXR63986_i | UDP + a reduced NrdH glutaredoxin-like protein ⇌ H2O + dUDP + an oxidized NrdH glutaredoxin-like protein | intracellular | 1.17.4.- | - | -
MNXR63987_i | H2O + dADP + an oxidized NrdH glutaredoxin-like protein ⇌ ADP + a reduced NrdH glutaredoxin-like protein | intracellular | 1.17.4.- | - | -
MNXR22870_i | H(+) + alpha,alpha-trehalose 6-phosphate(2-) + ADP ⇌ alpha-D-glucose 6-phosphate(2-) + ADP-D-glucose | intracellular | 2.4.1.- | - | -
MNXR61972_i | ADP + alpha-D-glucose ⇌ ADP-D-glucose + alpha-D-glucose | intracellular | 2.4.1.21 | MetaCyc_GHSI_2143_MONOMER | -
MNXR33869_i: alpha,alpha-trehalose:phosphate alpha-D-glucosyltransferase | alpha,alpha-trehalose + phosphate ⇌ alpha-D-glucose 1-phosphate(2-) + alpha-D-glucose | intracellular | 2.4.1.231 | MetaCyc_GHSI_891_MONOMER or MetaCyc_GHSI_2906_MONOMER | -
MNXR61734_i | H2O + alpha-D-glucose ⇌ alpha-maltohexaose + alpha-D-glucose | intracellular | 3.2.1.1, 3.2.1.98 | MetaCyc_GHSI_1908_MONOMER or MetaCyc_GHSI_2905_MONOMER | -
MNXR61869_i | H2O + alpha-D-glucose ⇌ alpha-maltopentaose + alpha-D-glucose | intracellular | 3.2.1.1 | MetaCyc_GHSI_1908_MONOMER or MetaCyc_GHSI_2905_MONOMER | -
MNXR61970_i | alpha-D-glucose ⇌ glycogen | intracellular | 2.4.1.18 | MetaCyc_GHSI_2908_MONOMER | -
MNXR63227_i | H2O + glycogen ⇌ linear maltodextrin | intracellular | 3.2.1.68 | MetaCyc_GHSI_2286_MONOMER | -
MNXR62565_i | starch + H2O ⇌ D-glucopyranose + linear maltodextrin + beta-maltose | intracellular | 3.2.1.- | MetaCyc_GHSI_1908_MONOMER or MetaCyc_GHSI_2905_MONOMER | -
MNXR61690_i | alpha,alpha-trehalose + linear maltodextrin ⇌ a maltooligosyl-trehalose | intracellular | 3.2.1.141 | MetaCyc_GHSI_1908_MONOMER or MetaCyc_GHSI_2905_MONOMER | -
MNXR61837_i | linear maltodextrin ⇌ a maltooligosyl-trehalose | intracellular | 5.4.99.15 | - | -
MNXR59286_i: 1,4-alpha-D-Glucan:orthophosphate alpha-D-glucosyltransferase | linear maltodextrin + phosphate ⇌ linear maltodextrin + alpha-D-glucose 1-phosphate(2-) | intracellular | 2.4.1.1 | MetaCyc_GHSI_2904_MONOMER | -
MNXR61973_i | limit dextrin + alpha-D-glucose 1-phosphate(2-) ⇌ glycogen + phosphate | intracellular | 2.4.1.1 | MetaCyc_GHSI_2904_MONOMER | -
MNXR37145_i | alpha-maltotetraose + alpha-D-glucose 1-phosphate(2-) ⇌ glycogen + phosphate | intracellular | 2.4.1.1 | MetaCyc_GHSI_2904_MONOMER | -
MNXR37629_i | a long-linear glucan + phosphate ⇌ a long-linear glucan + alpha-D-glucose 1-phosphate(2-) | intracellular | 2.4.1.1 | MetaCyc_GHSI_2904_MONOMER | -
MNXR22480_i | H2O + a long-linear glucan ⇌ a short glucan | intracellular | 3.2.1.1 | MetaCyc_GHSI_1908_MONOMER or MetaCyc_GHSI_2905_MONOMER | -
MNXR37560_i | a linear malto-oligosaccharide + phosphate ⇌ a linear malto-oligosaccharide + alpha-D-glucose 1-phosphate(2-) | intracellular | 2.4.1.1 | MetaCyc_GHSI_2904_MONOMER | -
MNXR37839_i | alpha-D-glucose 1-phosphate(2-) ⇌ a debranched limit dextrin + phosphate | intracellular | 2.4.1.1 | MetaCyc_GHSI_2904_MONOMER | -
MNXR19762_i | beta-D-glucose + a debranched limit dextrin ⇌ a limit dextrin with short branches + H2O | intracellular | 3.2.1.33 | MetaCyc_GHSI_2903_MONOMER | -
MNXR63669_i | limit dextrin ⇌ a limit dextrin with short branches | intracellular | 2.4.1.25 | - | -
MNXR63884_i | H2O + limit dextrin ⇌ alpha-maltotetraose + a debranched limit dextrin | intracellular | 3.2.1.33 | MetaCyc_GHSI_2903_MONOMER | -
MNXR39730_i | beta-D-glucose + alpha-maltotetraose ⇌ alpha-maltotriose + beta-maltose | intracellular | 2.4.1.25 | - | -
MNXR36980_i | alpha,alpha-trehalose ⇌ beta-maltose | intracellular | 5.4.99.16 | MetaCyc_GHSI_891_MONOMER or MetaCyc_GHSI_2906_MONOMER | -
MNXR61672_i | starch + H2O ⇌ glucose + beta-maltose | intracellular | 3.2.1.1 | MetaCyc_GHSI_1908_MONOMER or MetaCyc_GHSI_2905_MONOMER | -
MNXR39720_i | H2O + alpha-maltotriose ⇌ beta-maltose + alpha-D-glucose | intracellular | 3.2.1.20 | MetaCyc_GHSI_2451_MONOMER | -
MNXR63885_i | phosphate + alpha-D-glucose ⇌ alpha-D-glucose 1-phosphate(2-) + alpha-D-glucose | intracellular | 2.4.1.1 | MetaCyc_GHSI_2904_MONOMER | -
MNXR14493_i | H2O + alpha-maltose ⇌ 2 alpha-D-glucose | intracellular | 3.2.1.107, 3.2.1.20, 3.2.1.22, 3.2.1.48, 3.2.1.84 | MetaCyc_GHSI_2451_MONOMER | -
MNXR62020_i | H2O + alpha-D-glucose ⇌ alpha-D-glucose + alpha-D-glucose | intracellular | 3.2.1.20 | MetaCyc_GHSI_2451_MONOMER | -
MNXR39737_i | alpha-maltotriose + alpha-D-glucose 1-phosphate(2-) ⇌ alpha-maltotetraose + phosphate | intracellular | 2.4.1.1 | MetaCyc_GHSI_2904_MONOMER | -
MNXR37313_i | beta-D-glucose 1-phosphate(2-) ⇌ alpha-D-glucose 1-phosphate(2-) | intracellular | - | - | -
MNXR61962_i | D-glucopyranose ⇌ keto-D-fructose | intracellular | 5.3.1.5 | MetaCyc_GHSI_156_MONOMER | -
MNXR63785_i | H(+) + UDP + alpha,alpha-trehalose ⇌ D-glucopyranose + UDP-D-glucose(2-) | intracellular | - | MetaCyc_GHSI_891_MONOMER or MetaCyc_GHSI_2906_MONOMER | -
MNXR63367_i | a glucosylated glycogenin + UDP ⇌ a glucosylated glycogenin + UDP-D-glucose(2-) | intracellular | 2.4.1.11 | MetaCyc_GHSI_2143_MONOMER | -
MNXR17541_i | H(+) + S-adenosyl-L-homocysteine + cobalt-precorrin-7 ⇌ S-adenosyl-L-methionine + cobalt-precorrin-6B | intracellular | 2.1.1.- | MetaCyc_GHSI_2540_MONOMER | -
MNXR1262_i | H(+) + cobalt-precorrin-6A + NADPH ⇌ cobalt-precorrin-6B + NADP(+) | intracellular | - | - | -